Ether lipid metabolism - Dokdonia sp. Dokd-P16
KEGG pathway dod00565
Organism: Dokdonia sp. Dokd-P16 (Prokaryotes > Bacteria > Bacteroidota > Dokdonia)
Genes are placed on KEGG's reference pathway by orthology. The organism may not use every step.
Class: Metabolism > Lipid metabolism

Reactions
- O-1-Alk-1-enyl-2-acyl-sn-glycero-3-phosphoethanolamine => 1-(1-Alkenyl)-sn-glycero-3-phosphoethanolamine. O-1-Alk-1-enyl-2-acyl-sn-glycero-3-phosphoethanolamine + H2O <=> 1-(1-Alkenyl)-sn-glycero-3-phosphoethanolamine + Carboxylate (R07379, EC 3.1.1.4). Catalysed by phospholipase A1/A2: DCS32_13830.
- 1-Radyl-2-acyl-sn-glycero-3-phosphocholine => 1-Organyl-2-lyso-sn-glycero-3-phosphocholine. 1-Radyl-2-acyl-sn-glycero-3-phosphocholine + H2O <=> 1-Organyl-2-lyso-sn-glycero-3-phosphocholine + Carboxylate (R07387, EC 3.1.1.4). Catalysed by phospholipase A1/A2: DCS32_13830.
